One subsystem of output_orthofinder_from_IAI1 (PaulineGHG/aucomana), a genome-scale metabolic model of an organism or community that the file does not name: 3 reactions and 4 genes.

1. aspartate-semialdehyde dehydrogenase, NAD(P)-binding
   NADP+ + L-aspartate 4-semialdehyde + phosphate <-> L-aspartyl-4-phosphate + NADPH + H+  (cytosol)
   Genes: LF82_0161

2. fused aspartokinase I; homoserine dehydrogenase I
   L-aspartate + ATP -> L-aspartyl-4-phosphate + ADP  (cytosol)
   Genes: (LF82_2259) or (LF82_1239) or (LF82_1327)

3. fused aspartokinase I; homoserine dehydrogenase I
   L-aspartate 4-semialdehyde + NAD(P)H + H+ -> L-homoserine + NAD(P)+  (cytosol)
   Genes: (LF82_2259) or (LF82_1327)

Genes: LF82_0161, LF82_2259, LF82_1239, LF82_1327

Subsystem: L-homoserine biosynthesis